YL27 (AGStecher/OMM12-Resource): L-valine biosynthesis
Organism: an organism or community that the file does not name
21 reactions and 3 genes.

- 2-Oxoglutarate + L-Leucine <-> L-Glutamate + 4MOP in the cytosol. L-Leucine:2-oxoglutarate aminotransferase (EC 2.6.1.42), encoded by QQR08259_1. KEGG R01090; MetaNetX MNXR96229.
- 2-Oxoglutarate + L-Valine <-> L-Glutamate + 3-Methyl-2-oxobutanoate in the cytosol. L-Valine:2-oxoglutarate aminotransferase (EC 2.6.1.42), encoded by QQR08259_1. KEGG R01214; MetaNetX MNXR96230.
- 2-Oxoglutarate + L-Isoleucine <-> L-Glutamate + 3MOP in the cytosol. L-Isoleucine:2-oxoglutarate aminotransferase (EC 2.6.1.42), encoded by QQR08259_1. KEGG R02199; MetaNetX MNXR96228.
- NADP + (2R)-2,3-dihydroxy-3-methylbutanoate <-> H+ + NADPH + (2S)-2-hydroxy-2-methyl-3-oxobutanoate in the cytosol. (R)-2,3-Dihydroxy-3-methylbutanoate:NADP+ oxidoreductase (isomerizing) (EC 1.1.1.86, 1.1.1.89), no gene assigned.
- TPP + (2S)-2-hydroxy-2-methyl-3-oxobutanoate <-> Pyruvate + 2-Hydroxyethyl-ThPP in the cytosol. (S)-2-Acetolactate pyruvate-lyase (carboxylating) (EC 2.2.1.6, 4.1.3.18), encoded by QQR10416_1.
- 2 Pyruvate + H+ -> CO2 + ALCTT in the cytosol. pyruvate:pyruvate acetaldehydetransferase (decarboxylating) (EC 2.2.1.6, 4.1.3.18), encoded by QQR10416_1. KEGG R00006; MetaNetX MNXR106335.
- ALCTT + TPP <-> Pyruvate + 2-Hydroxyethyl-ThPP in the cytosol. 2-Acetolactate pyruvate-lyase (carboxylating) (EC 2.2.1.6, 4.1.3.18), encoded by QQR10416_1. KEGG R03050; MetaNetX MNXR107912.
- Pyruvate + H+ + TPP -> CO2 + 2-Hydroxyethyl-ThPP in the cytosol. pyruvate:thiamin diphosphate acetaldehydetransferase (decarboxylating) (EC 2.2.1.6, 4.1.3.18), encoded by QQR10416_1. KEGG R00014; MetaNetX MNXR102428.
- 2-Hydroxyethyl-ThPP + 2-Oxobutyrate <-> TPP + 2-Aceto-2-hydroxybutanoate in the cytosol. (S)-2-Aceto-2-hydroxybutanoate pyruvate-lyase (carboxylating) (EC 2.2.1.6, 4.1.3.18), encoded by QQR10416_1.
- 2-Aceto-2-hydroxybutanoate <-> (R)-3-Hydroxy-3-methyl-2-oxopentanoate in the cytosol. (S)-2-Aceto-2-hydroxybutanoate:NADP+ oxidoreductase (isomerizing) (EC 1.1.1.86, 1.1.1.89), no gene assigned.
- NADP + 2,3-Dihydroxy-3-methylvalerate <-> H+ + NADPH + (R)-3-Hydroxy-3-methyl-2-oxopentanoate in the cytosol. (R)-2,3-Dihydroxy-3-methylpentanoate:NADP+ oxidoreductase (isomerizing) (EC 1.1.1.86, 1.1.1.89), no gene assigned.
- H+ + NADPH + 2-Aceto-2-hydroxybutanoate <-> NADP + 2,3-Dihydroxy-3-methylvalerate in the cytosol. ketol-acid reductoisomerase (2-Acetolactate) (EC 1.1.1.86, 1.1.1.89), no gene assigned.
- 2,3-Dihydroxy-3-methylvalerate -> H2O + 3MOP in the cytosol. (R)-2,3-Dihydroxy-3-methylpentanoate hydro-lyase (EC 4.2.1.9), encoded by QQR08151_1.
- 2,3-Dihydroxy-3-methylvalerate -> H2O + (R)-2-Oxo-3-methylpentanoate in the cytosol. dihydroxy-acid dehydratase (2,3-dihydroxy-3-methylpentanoate) (EC 4.2.1.9), encoded by QQR08151_1.
- Pyruvate + H+ + 2-Oxobutyrate -> CO2 + 2-Aceto-2-hydroxybutanoate in the cytosol. pyruvate:2-oxobutanoate acetaldehydetransferase (decarboxylating) (EC 2.2.1.6, 4.1.3.18), encoded by QQR10416_1.
- 2 Pyruvate + H+ -> CO2 + (2S)-2-hydroxy-2-methyl-3-oxobutanoate in the cytosol. pyruvate:pyruvate acetaldehydetransferase (decarboxylating) (EC 2.2.1.6, 4.1.3.18), encoded by QQR10416_1.
- (2S)-2-hydroxy-2-methyl-3-oxobutanoate <-> 2-Oxo-3-hydroxyisovalerate in the cytosol. (S)-2-Acetolactate methylmutase (EC 1.1.1.86, 1.1.1.89), no gene assigned.
- NADP + 2,3-Dihydroxy-isovalerate <-> H+ + NADPH + 2-Oxo-3-hydroxyisovalerate in the cytosol. (R)-2,3-Dihydroxy-3-methylbutanoate:NADP+ oxidoreductase (isomerizing) (EC 1.1.1.86, 1.1.1.89), no gene assigned.
- ALCTT + H+ + NADPH -> NADP + 2,3-Dihydroxy-isovalerate in the cytosol. 2,3-Dihydroxy-3-methylbutanoate:NADP+ oxidoreductase (isomerizing) (EC 1.1.1.86, 1.1.1.89), no gene assigned. KEGG R03051; MetaNetX MNXR107913.
- 2,3-Dihydroxy-isovalerate -> H2O + 3-Methyl-2-oxobutanoate in the cytosol. 2,3-Dihydroxy-3-methylbutanoate hydro-lyase (EC 4.2.1.9), encoded by QQR08151_1. KEGG R01209; MetaNetX MNXR106867.
- (2R)-2,3-dihydroxy-3-methylbutanoate -> H2O + 3-Methyl-2-oxobutanoate in the cytosol. (R)-2,3-Dihydroxy-3-methylbutanoate hydro-lyase (EC 4.2.1.9), encoded by QQR08151_1.

Genes: QQR10416_1, QQR08259_1, QQR08151_1